Pathway: Histidine metabolism - Winogradskyella sp. J14-2
KEGG pathway wij00340
Organism: Winogradskyella sp. J14-2 (Prokaryotes > Bacteria > Bacteroidota > Winogradskyella)
Projected from a reference pathway through KEGG orthologs, so not all of it need apply to this organism.
Class: Metabolism > Amino acid metabolism

## Histidine biosynthesis, PRPP => histidine (module M00026, complete in this genome)
(1) 5-Phospho-alpha-D-ribose 1-diphosphate <=> 1-(5-Phospho-D-ribosyl)-ATP. 1-(5-Phospho-D-ribosyl)-ATP + Diphosphate <=> ATP + 5-Phospho-alpha-D-ribose 1-diphosphate (R01071, EC 2.4.2.17). Catalysed by ATP phosphoribosyltransferase: BWZ20_01890.
(2) 1-(5-Phospho-D-ribosyl)-ATP => Phosphoribosyl-AMP. 1-(5-Phospho-D-ribosyl)-ATP + H2O <=> Phosphoribosyl-AMP + Diphosphate (R04035, EC 3.6.1.31). Catalysed by phosphoribosyl-AMP cyclohydrolase / phosphoribosyl-ATP pyrophosphohydrolase: BWZ20_01855.
(3) Phosphoribosyl-AMP => 5-(5-Phospho-D-ribosylaminoformimino)-1-(5-phosphoribosyl)-imidazole-4-carboxamide. Phosphoribosyl-AMP + H2O <=> 5-(5-Phospho-D-ribosylaminoformimino)-1-(5-phosphoribosyl)-imidazole-4-carboxamide (R04037, EC 3.5.4.19). Catalysed by phosphoribosyl-AMP cyclohydrolase / phosphoribosyl-ATP pyrophosphohydrolase: BWZ20_01855.
(4) 5-(5-Phospho-D-ribosylaminoformimino)-1-(5-phosphoribosyl)-imidazole-4-carboxamide <=> N-(5'-Phospho-D-1'-ribulosylformimino)-5-amino-1-(5''-phospho-D-ribosyl)-4-imidazolecarboxamide (R04640, EC 5.3.1.16). Catalysed by phosphoribosylformimino-5-aminoimidazole carboxamide ribotide isomerase: BWZ20_01865.
(5) N-(5'-Phospho-D-1'-ribulosylformimino)-5-amino-1-(5''-phospho-D-ribosyl)-4-imidazolecarboxamide => D-erythro-1-(Imidazol-4-yl)glycerol 3-phosphate. N-(5'-Phospho-D-1'-ribulosylformimino)-5-amino-1-(5''-phospho-D-ribosyl)-4-imidazolecarboxamide + L-Glutamine <=> D-erythro-1-(Imidazol-4-yl)glycerol 3-phosphate + 1-(5'-Phosphoribosyl)-5-amino-4-imidazolecarboxamide + L-Glutamate (R04558, EC 4.3.2.10). Catalysed by imidazole glycerol-phosphate synthase subunit HisF: BWZ20_01860; imidazole glycerol-phosphate synthase subunit HisH: BWZ20_01870.
(6) D-erythro-1-(Imidazol-4-yl)glycerol 3-phosphate => 3-(Imidazol-4-yl)-2-oxopropyl phosphate. D-erythro-1-(Imidazol-4-yl)glycerol 3-phosphate <=> 3-(Imidazol-4-yl)-2-oxopropyl phosphate + H2O (R03457, EC 4.2.1.19). Catalysed by imidazoleglycerol-phosphate dehydratase / histidinol-phosphatase: BWZ20_01875.
(7) 3-(Imidazol-4-yl)-2-oxopropyl phosphate <=> L-Histidinol phosphate. L-Histidinol phosphate + 2-Oxoglutarate <=> 3-(Imidazol-4-yl)-2-oxopropyl phosphate + L-Glutamate (R03243, EC 2.6.1.9). Catalysed by histidinol-phosphate aminotransferase: BWZ20_01880.
(8) L-Histidinol phosphate => L-Histidinol. L-Histidinol phosphate + H2O <=> L-Histidinol + Orthophosphate (R03013, EC 3.1.3.15). Catalysed by imidazoleglycerol-phosphate dehydratase / histidinol-phosphatase: BWZ20_01875.
(9) L-Histidinol => L-Histidinal. L-Histidinol + NAD+ <=> L-Histidinal + NADH + H+ (R03012, EC 1.1.1.23). Catalysed by histidinol dehydrogenase: BWZ20_01885.
(10) L-Histidinal => L-Histidine. L-Histidinal + H2O + NAD+ <=> L-Histidine + NADH + H+ (R01163, EC 1.1.1.23). Catalysed by histidinol dehydrogenase: BWZ20_01885.

## Histidine degradation, histidine => N-formiminoglutamate => glutamate (module M00045, complete in this genome)
(1) L-Histidine => Urocanate. L-Histidine <=> Urocanate + Ammonia (R01168, EC 4.3.1.3). Catalysed by histidine ammonia-lyase: BWZ20_02970.
(2) Urocanate => 4-Imidazolone-5-propanoate. 4-Imidazolone-5-propanoate <=> Urocanate + H2O (R02914, EC 4.2.1.49). Catalysed by urocanate hydratase: BWZ20_11545.
(3) 4-Imidazolone-5-propanoate => N-Formimino-L-glutamate. 4-Imidazolone-5-propanoate + H2O <=> N-Formimino-L-glutamate (R02288, EC 3.5.2.7). Catalysed by imidazolonepropionase: BWZ20_02680.
(4) N-Formimino-L-glutamate => N-Formyl-L-glutamate. Reaction R02286. No gene is listed for this step.
(5) N-Formyl-L-glutamate => L-Glutamate. Reaction R00525. No gene is listed for this step.
* Alternative to steps 4-5: N-Formimino-L-glutamate => L-Glutamate. N-Formimino-L-glutamate + H2O <=> L-Glutamate + Formamide (R02285, EC 3.5.3.8). Catalysed by formiminoglutamase: BWZ20_02690.

## Further reactions
* Imidazole-4-acetaldehyde => Imidazole-4-acetate. Imidazole-4-acetaldehyde + NAD+ + H2O <=> Imidazole-4-acetate + NADH + H+ (R04065, EC 1.2.1.3). Catalysed by aldehyde dehydrogenase (NAD+): BWZ20_10430.

## Modules complete in this genome
* Histidine biosynthesis, PRPP => histidine (M00026)
* Histidine degradation, histidine => N-formiminoglutamate => glutamate (M00045)
